Synthesis and degradation of ketone bodies in an organism or community that the file does not name
Subsystem of PS_utrecht_gapfilled_RCH2-oxoglutarate (NJPBioInfoProjects/bf768_final_project_psimiae_database), a genome-scale metabolic model of an organism or community that the file does not name. It holds 3 reactions.
The model file names no subsystems; reactions are grouped by the subsystem or pathway that their identifiers have in BiGG, VMH, KEGG or MetaCyc, so a group may be only a fragment of its pathway.

- Succinate + Acetoacetyl-CoA -> Succinyl-CoA + Acetoacetate in the cytosol. succinyl-CoA:acetoacetate CoA-transferase (EC 2.8.3.5), no gene assigned. Rhea 25483; KEGG R00410; MetaNetX MNXR102148.
- Acetoacetate + Acetyl-CoA -> HMG-CoA in the cytosol. (S)-3-hydroxy-3-methylglutaryl-CoA acetoacetate-lyase (acetyl-CoA-forming) (EC 4.1.3.4), no gene assigned. Rhea 24405, 24407; KEGG R01360; MetaNetX MNXR106950.
- Acetoacetyl-CoA + H2O + Acetyl-CoA -> CoA + HMG-CoA + H+ in the cytosol. acetyl-CoA:acetoacetyl-CoA C-acetyltransferase (thioester-hydrolysing, carboxymethyl-forming) (EC 4.1.3.5, 2.3.3.10), no gene assigned. Rhea 10191; KEGG R01978; MetaNetX MNXR107257.